A KEGG organism pathway
Organism: Shewanella sp. YLB-09 (Prokaryotes > Bacteria > other Gammaproteobacteria > Shewanella)
The steps and any description are KEGG's general ones. This genome's genes are matched to them by orthology.
Only part of this genome's gene assignments is listed here.

## Reactions
* N-Acetyl-L-glutamate 5-phosphate => N-Acetyl-L-glutamate 5-semialdehyde. N-Acetyl-L-glutamate 5-semialdehyde + Orthophosphate + NADP+ <=> N-Acetyl-L-glutamate 5-phosphate + NADPH + H+ (R03443, EC 1.2.1.38). Catalysed by N-acetyl-gamma-glutamyl-phosphate reductase: argC (FS418_25065).
* N-Acetyl-L-glutamate 5-semialdehyde => N-Acetylornithine. N-Acetylornithine + 2-Oxoglutarate <=> N-Acetyl-L-glutamate 5-semialdehyde + L-Glutamate (R02283, EC 2.6.1.11). Catalysed by acetylornithine/N-succinyldiaminopimelate aminotransferase: astC (FS418_22905).
* L-Citrulline + L-Aspartate => N-(L-Arginino)succinate. ATP + L-Citrulline + L-Aspartate <=> AMP + Diphosphate + N-(L-Arginino)succinate (R01954, EC 6.3.4.5). Catalysed by argininosuccinate synthase: FS418_25050.
* L-Glutamine => Carbamoyl phosphate. 2 ATP + L-Glutamine + HCO3- + H2O <=> 2 ADP + Orthophosphate + L-Glutamate + Carbamoyl phosphate (R00575, EC 6.3.5.5). Catalysed by carbamoyl-phosphate synthase large subunit: carB (FS418_20375); carbamoyl-phosphate synthase small subunit: carA (FS418_20380).
* L-Glutamine => Ammonia. L-Glutamine + H2O <=> L-Glutamate + Ammonia (R00256, EC 3.5.1.2, 6.3.5.5). Catalysed by glutaminase: glsB (FS418_07925); carbamoyl-phosphate synthase large subunit: carB; carbamoyl-phosphate synthase small subunit: carA.
* Urea => Ammonia + HCO3-. Urea + 2 H2O <=> HCO3- + 2 Ammonia (R13420, EC 3.5.1.5). Catalysed by urease subunit alpha: ureC (FS418_21805); urease subunit gamma: ureA (FS418_21795).

The pathway described above: Arginine biosynthesis - Shewanella sp. YLB-09
KEGG pathway shey00220
Class: Metabolism > Amino acid metabolism
